EMBL GEMs Burkholderia cepacia ATCC 25416 UCB 717: Sulfur metabolism
Organism: Burkholderia cepacia ATCC 25416 UCB 717
5 reactions and 5 genes.
The model file names no subsystems; reactions are grouped by the subsystem or pathway that their identifiers have in BiGG, VMH, KEGG or MetaCyc, so a group may be only a fragment of its pathway.

1. Adenosine 5'-phosphosulfate reductase;, EC 1.8.4.10
   Adenosine 5'-phosphosulfate + Reduced thioredoxin -> AMP + 2 H+ + Sulfite + Oxidized thioredoxin  (cytosol)
   Genes: WP_027786707.1

2. Sulfite reductase (NADPH2), EC 1.8.1.2
   5 H+ + 3 NADPH + Sulfite -> 3 H2O + Hydrogen sulfide + 3 NADP+  (cytosol)
   Genes: WP_027786705.1 and WP_027789775.1

3. FMNH2 dependent monooxygenase
   Reduced FMN + O2 + Taurine -> Aminoacetaldehyde + FMN + H+ + H2O + Sulfite  (cytosol)
   Genes: WP_027787631.1

4. Aminoacetaldehyde oxidation
   Aminoacetaldehyde + H2O + NAD+ -> Glycine + 2 H+ + NADH  (cytosol)
   Genes: WP_027788684.1

5. Metanesulfonate reductase  NADPH2, EC 1.8.2.2
   3 H2O + 3 NADP+ + Methanethiol <-> 4 H+ + Methanesulfonate + 3 NADPH  (cytosol)

Genes: WP_027788684.1, WP_027786707.1, WP_027787631.1, WP_027786705.1, WP_027789775.1